Biosynthesis of secondary metabolites - Streptomyces albireticuli (part 2 of 3)
KEGG pathway salj01110
Organism: Streptomyces albireticuli (Prokaryotes > Bacteria > Actinomycetota > Streptomyces)
The steps and any description are KEGG's general ones. This genome's genes are matched to them by orthology.

Dihydrokalafungin biosynthesis, octaketide => dihydrokalafungin (module M00779, partly present):
2. (S)-Chiral alcohol <=> (S)-Hemiketal (R09307). Catalysed by ketoreductase RED1: SMD11_6827.
3. (S)-Hemiketal <=> (S)-DNPA. (S)-Hemiketal <=> (S)-DNPA + H2O (R09308, EC 4.2.1.-). Catalysed by ketoreductase RED1: SMD11_6827; actinorhodin biosynthesis protein ActVIA: SMD11_1160.
4. (S)-DNPA <=> 6-Deoxydihydrokalafungin. Reaction R06695. No gene is listed for this step.
5. 6-Deoxydihydrokalafungin => Dihydrokalafungin. 6-Deoxydihydrokalafungin + Reduced FMN + Oxygen <=> Dihydrokalafungin + FMN + H2O (R09314). No gene is listed for this reaction. Then: Reduced FMN + NAD+ <=> FMN + NADH + H+ (R05705, EC 1.5.1.-). Catalysed by flavin reductase ActVB: actVB (SMD11_0681), actVB (SMD11_1393). Then: 6-Deoxydihydrokalafungin + Oxygen <=> Dihydrokalafungin + H2O (R06696). No gene is listed for this reaction.

Trehalose biosynthesis, D-glucose-1P => trehalose (module M00565, partly present):
1. D-Glucose 1-phosphate <=> ADP-glucose. Reaction R00948. No gene is listed for this step.
2. ADP-glucose <=> Amylose. Reaction R02421. No gene is listed for this step.
3. Amylose <=> Starch (R02110, EC 2.4.1.18). Catalysed by 1,4-alpha-glucan branching enzyme: glgB (SMD11_2127).
4. Starch <=> Maltodextrin. Starch + n H2O <=> (n+1) Maltodextrin (R11261, EC 3.2.1.68). Catalysed by isoamylase: treX (SMD11_1498), treX (SMD11_2117).
5. Maltodextrin <=> 1-alpha-D-[(1->4)-alpha-D-Glucosyl](n-1)-alpha-D-glucopyranoside (R01824, EC 5.4.99.15). Catalysed by (1->4)-alpha-D-glucan 1-alpha-D-glucosylmutase: treY (SMD11_1499).
6. 1-alpha-D-[(1->4)-alpha-D-Glucosyl](n-1)-alpha-D-glucopyranoside <=> alpha,alpha-Trehalose. 1-alpha-D-[(1->4)-alpha-D-Glucosyl](n-1)-alpha-D-glucopyranoside + H2O <=> alpha,alpha-Trehalose + Maltodextrin (R11256, EC 3.2.1.141). Catalysed by maltooligosyltrehalose trehalohydrolase: treZ (SMD11_1502).

Phenylalanine biosynthesis, chorismate => phenylpyruvate => phenylalanine (module M00024, partly present):
1. Chorismate <=> Prephenate (R01715, EC 5.4.99.5). Catalysed by chorismate mutase: tyrA1 (SMD11_5038); chorismate mutase: pheA1 (SMD11_2722).
2. Prephenate <=> Phenylpyruvate. Prephenate <=> Phenylpyruvate + H2O + CO2 (R01373, EC 4.2.1.51). Catalysed by prephenate dehydratase: pheA2 (SMD11_3348).
3. Phenylpyruvate <=> L-Phenylalanine. L-Phenylalanine + 2-Oxoglutarate <=> Phenylpyruvate + L-Glutamate (R00694, EC 2.6.1.1, 2.6.1.9). Catalysed by aspartate aminotransferase: SMD11_3815; histidinol-phosphate aminotransferase: hisC.

Ergothioneine biosynthesis, bacteria, histidine => ergothioneine (module M01062, partly present):
1. L-Glutamate + L-Cysteine => gamma-L-Glutamyl-L-cysteine. ATP + L-Glutamate + L-Cysteine <=> ADP + Orthophosphate + gamma-L-Glutamyl-L-cysteine (R00894, EC 6.3.2.2). Catalysed by glutamate---cysteine ligase: gshA (SMD11_0804).
2. New starting compound: L-Histidine => Hercynine. L-Histidine + 3 S-Adenosyl-L-methionine + H+ <=> Hercynine + 3 S-Adenosyl-L-homocysteine (R01169, EC 2.1.1.44). Catalysed by L-histidine Nalpha-methyltransferase: SMD11_0418, SMD11_0807.
3. gamma-L-Glutamyl-L-cysteine + Hercynine => gamma-L-Glutamyl-S-(hercyn-2-yl)-L-cysteine S-oxide. Hercynine + gamma-L-Glutamyl-L-cysteine + Oxygen <=> gamma-L-Glutamyl-S-(hercyn-2-yl)-L-cysteine S-oxide + H2O (R11013, EC 1.14.99.50). Catalysed by gamma-glutamyl hercynylcysteine S-oxide synthase: SMD11_0805.
4. gamma-L-Glutamyl-S-(hercyn-2-yl)-L-cysteine S-oxide => S-(Hercyn-2-yl)-L-cysteine S-oxide. gamma-L-Glutamyl-S-(hercyn-2-yl)-L-cysteine S-oxide + H2O <=> S-(Hercyn-2-yl)-L-cysteine S-oxide + L-Glutamate (R11021, EC 3.5.1.118). Catalysed by gamma-glutamyl hercynylcysteine S-oxide hydrolase: SMD11_0806.
5. S-(Hercyn-2-yl)-L-cysteine S-oxide => Ergothioneine. Reaction R11023. No gene is listed for this step.

dTDP-L-Rha biosynthesis, Glc-1P => dTDP-L-Rha (module M00793, partly present):
1. D-Glucose 1-phosphate <=> dTDP-glucose. dTTP + D-Glucose 1-phosphate <=> Diphosphate + dTDP-glucose (R02328, EC 2.7.7.24). Catalysed by glucose-1-phosphate thymidylyltransferase: SMD11_1660.
2. dTDP-glucose <=> dTDP-4-oxo-6-deoxy-D-glucose. dTDP-glucose <=> dTDP-4-oxo-6-deoxy-D-glucose + H2O (R06513, EC 4.2.1.46). Catalysed by dTDP-glucose 4,6-dehydratase: SMD11_1661.
3. dTDP-4-oxo-6-deoxy-D-glucose <=> dTDP-4-dehydro-beta-L-rhamnose. Reaction R06514. No gene is listed for this step.
4. dTDP-4-dehydro-beta-L-rhamnose <=> dTDP-L-rhamnose. Reaction R02777. No gene is listed for this step.

Further reactions:
- OPC8-CoA <=> trans-2-Enoyl-OPC8-CoA. OPC8-CoA + FAD <=> trans-2-Enoyl-OPC8-CoA + FADH2 (R07888, EC 1.3.3.6). Catalysed by acyl-CoA oxidase: SMD11_2049.
- 3-Oxo-OPC8-CoA <=> OPC6-CoA. OPC6-CoA + Acetyl-CoA <=> CoA + 3-Oxo-OPC8-CoA (R07891, EC 2.3.1.16). Catalysed by acetyl-CoA acyltransferase: SMD11_0782, SMD11_4756, SMD11_1536.
- OPC6-CoA <=> trans-2-Enoyl-OPC6-CoA. OPC6-CoA + FAD <=> trans-2-Enoyl-OPC6-CoA + FADH2 (R07892, EC 1.3.3.6). Catalysed by acyl-CoA oxidase: SMD11_2049.
- 3-Oxo-OPC6-CoA <=> OPC4-CoA. OPC4-CoA + Acetyl-CoA <=> CoA + 3-Oxo-OPC6-CoA (R07895, EC 2.3.1.16). Catalysed by acetyl-CoA acyltransferase: SMD11_0782, SMD11_4756, SMD11_1536.
- OPC4-CoA <=> trans-2-Enoyl-OPC4-CoA. OPC4-CoA + FAD <=> trans-2-Enoyl-OPC4-CoA + FADH2 (R07896, EC 1.3.3.6). Catalysed by acyl-CoA oxidase: SMD11_2049.
- 3-Oxo-OPC4-CoA <=> (+)-7-Isojasmonic acid CoA. (+)-7-Isojasmonic acid CoA + Acetyl-CoA <=> CoA + 3-Oxo-OPC4-CoA (R07899, EC 2.3.1.16). Catalysed by acetyl-CoA acyltransferase: SMD11_0782, SMD11_4756, SMD11_1536.
- Geranylgeranyl diphosphate <=> Prephytoene diphosphate. 2 Geranylgeranyl diphosphate <=> Diphosphate + Prephytoene diphosphate (R02065, EC 2.5.1.32). Catalysed by 15-cis-phytoene synthase: crtB (SMD11_1101), SMD11_6519.
- Prephytoene diphosphate <=> 15-cis-Phytoene. Prephytoene diphosphate <=> Diphosphate + 15-cis-Phytoene (R04218, EC 2.5.1.32). Catalysed by 15-cis-phytoene synthase: crtB, SMD11_6519.
- Acetyl-CoA <=> Acetoacetyl-CoA. 2 Acetyl-CoA <=> CoA + Acetoacetyl-CoA (R00238, EC 2.3.1.16, 2.3.1.9). Catalysed by acetyl-CoA C-acetyltransferase: SMD11_0782, SMD11_1129, SMD11_2181, SMD11_4145, SMD11_4756, SMD11_5904, SMD11_6625; acetyl-CoA acyltransferase: SMD11_0782, SMD11_4756, SMD11_1536.
- trans-Anhydromevalonate 5-phosphate <=> Isopentenyl phosphate. trans-Anhydromevalonate 5-phosphate <=> Isopentenyl phosphate + CO2 (R12895, EC 4.1.1.126). Catalysed by flavin prenyltransferase: ubiX, SMD11_6230.
- Chorismate <=> 2-Amino-2-deoxyisochorismate. 2-Amino-2-deoxyisochorismate + L-Glutamate <=> Chorismate + L-Glutamine (R08956, EC 2.6.1.86). Catalysed by 2-amino-4-deoxychorismate synthase: SMD11_1728, SMD11_3252, phzE (SMD11_4937).
- 2-Amino-2-deoxyisochorismate <=> (5S,6S)-6-Amino-5-hydroxycyclohexa-1,3-diene-1-carboxylate. 2-Amino-2-deoxyisochorismate + H2O <=> (5S,6S)-6-Amino-5-hydroxycyclohexa-1,3-diene-1-carboxylate + Pyruvate (R11463, EC 3.3.2.15). Catalysed by trans-2,3-dihydro-3-hydroxyanthranilic acid synthase: SMD11_1729, SMD11_3253.
- Chorismate <=> Isochorismate (R01717, EC 5.4.4.2). Catalysed by isochorismate synthase: entC (SMD11_1315).
- 2-Phosphoglycolate <=> Glycolate. 2-Phosphoglycolate + H2O <=> Glycolate + Orthophosphate (R01334, EC 3.1.3.18). Catalysed by phosphoglycolate phosphatase: SMD11_2821.
- Glycolate + Oxygen <=> Glyoxylate + Hydrogen peroxide (R00475, EC 1.1.3.15). Catalysed by glycolate dehydrogenase FAD-linked subunit: glcD (SMD11_4284), SMD11_5674.
- Hydrogen peroxide <=> Oxygen. 2 Hydrogen peroxide <=> Oxygen + 2 H2O (R00009, EC 1.11.1.6). Catalysed by catalase: katE (SMD11_2338), katE (SMD11_2488), katE (SMD11_3291).
- Glycine <=> L-Serine. 5,10-Methylenetetrahydrofolate + Glycine + H2O <=> Tetrahydrofolate + L-Serine (R00945, EC 2.1.2.1). Catalysed by glycine hydroxymethyltransferase: glyA (SMD11_2106), glyA (SMD11_2213).
- Glycine <=> Ammonia. Glycine + Tetrahydrofolate + NAD+ <=> 5,10-Methylenetetrahydrofolate + Ammonia + CO2 + NADH + H+ (R01221, EC 1.4.1.27). Catalysed by glycine cleavage system P protein (glycine dehydrogenase): SMD11_5718; dihydrolipoyl dehydrogenase: SMD11_1501, SMD11_4881; glycine cleavage system T protein (aminomethyltransferase): gcvT (SMD11_2104); glycine cleavage system H protein: gcvH (SMD11_2105).
- Demethylmenaquinol <=> Menaquinol. Demethylmenaquinol + S-Adenosyl-L-methionine <=> Menaquinol + S-Adenosyl-L-homocysteine (R09736, EC 2.1.1.163). Catalysed by demethylmenaquinone methyltransferase / 2-methoxy-6-polyprenyl-1,4-benzoquinol methylase: ubiE.
- 3,4-Dihydroxy-L-phenylalanine <=> 4,5-seco-Dopa. 3,4-Dihydroxy-L-phenylalanine + Oxygen <=> 4,5-seco-Dopa (R08836, EC 1.13.11.-). Catalysed by 4,5-DOPA dioxygenase extradiol: SMD11_3988.
- D-Fructose 6-phosphate <=> D-Mannose 6-phosphate. D-Mannose 6-phosphate <=> D-Fructose 6-phosphate (R00772, EC 5.3.1.8). Catalysed by mannose-6-phosphate isomerase: SMD11_4199.
- D-Mannose 6-phosphate <=> D-Mannose 1-phosphate (R01818, EC 5.4.2.8). Catalysed by phosphomannomutase: manB (SMD11_2583), manB (SMD11_4196); mannose-1-phosphate guanylyltransferase / phosphomannomutase: SMD11_5708.
- D-Mannose 1-phosphate <=> GDP-mannose. GTP + D-Mannose 1-phosphate <=> Diphosphate + GDP-mannose (R00885, EC 2.7.7.13). Catalysed by mannose-1-phosphate guanylyltransferase: SMD11_4186, SMD11_4224; mannose-1-phosphate guanylyltransferase / phosphomannomutase: SMD11_5708.
- Pentalenene <=> Pentalen-13-al. Pentalenene + 4 Reduced ferredoxin + 4 H+ + 2 Oxygen <=> Pentalen-13-al + 4 Oxidized ferredoxin + 3 H2O (R09814, EC 1.14.15.32). Catalysed by pentalenene oxygenase: ptlI (SMD11_0076), ptlI (SMD11_6153).
- Anthranilate <=> Anthraniloyl-CoA. ATP + Anthranilate + CoA <=> AMP + Diphosphate + Anthraniloyl-CoA (R00982, EC 6.2.1.32). Catalysed by 2-aminobenzoate-CoA ligase: abmG (SMD11_1625).
- Anthraniloyl-CoA <=> 2-Methylquinolin-4-ol. Anthraniloyl-CoA + 2 Malonyl-CoA <=> 2-Methylquinolin-4-ol + 3 CO2 + 3 CoA (R12049, EC 2.3.1.-). Catalysed by acyl carrier protein: SMD11_0270, SMD11_0273, acpP (SMD11_0390), acpP (SMD11_0512), SMD11_3336, acpP (SMD11_4702), acpP (SMD11_5955), acpP (SMD11_6639).
- Indoleglycerol phosphate <=> Indole. Indoleglycerol phosphate <=> Indole + D-Glyceraldehyde 3-phosphate (R02340, EC 4.2.1.20). Catalysed by tryptophan synthase alpha chain: trpA; tryptophan synthase beta chain: trpB.
- L-Methionine <=> S-Adenosyl-L-methionine. Orthophosphate + Diphosphate + S-Adenosyl-L-methionine <=> ATP + L-Methionine + H2O (R00177, EC 2.5.1.6). Catalysed by S-adenosylmethionine synthetase: metK (SMD11_5558), metK (SMD11_6761).
- L-4-Hydroxyphenylglycine + L-Arginine + L-Serine <=> Nocardicin G. 5 ATP + 3 L-4-Hydroxyphenylglycine + L-Arginine + L-Serine + H2O <=> 5 AMP + 5 Diphosphate + Nocardicin G + L-4-Hydroxyphenylglycyl-L-arginine (R10880). Catalysed by MbtH protein: mbtH (SMD11_0621), SMD11_0928, mbtH (SMD11_1380), mbtH (SMD11_6084), mbtH (SMD11_6688).
- O-Phospho-L-serine <=> N-[(2S)-2-Amino-2-carboxyethyl]-L-glutamate. O-Phospho-L-serine + L-Glutamate <=> N-[(2S)-2-Amino-2-carboxyethyl]-L-glutamate + Orthophosphate (R11705, EC 2.5.1.140). Catalysed by N-(2-amino-2-carboxyethyl)-L-glutamate synthase: cysK (SMD11_6085).
- 2-[(L-Alanin-3-ylcarbamoyl)methyl]-2-hydroxybutanedioate <=> 2-[(2-Aminoethylcarbamoyl)methyl]-2-hydroxybutanedioate. 2-[(L-Alanin-3-ylcarbamoyl)methyl]-2-hydroxybutanedioate <=> 2-[(2-Aminoethylcarbamoyl)methyl]-2-hydroxybutanedioate + CO2 (R12309, EC 4.1.1.117). Catalysed by 2-[(L-alanin-3-ylcarbamoyl)methyl]-2-hydroxybutanedioate decarboxylase: lysA (SMD11_0162).
- 2-[(L-Alanin-3-ylcarbamoyl)methyl]-3-(2-aminoethylcarbamoyl)-2-hydroxypropanoate <=> Staphyloferrin B. ATP + 2-[(L-Alanin-3-ylcarbamoyl)methyl]-3-(2-aminoethylcarbamoyl)-2-hydroxypropanoate + 2-Oxoglutarate <=> AMP + Diphosphate + Staphyloferrin B (R12312, EC 6.3.2.56). Catalysed by staphyloferrin B/achromobactin synthase: SMD11_0168.
- L-Aspartate <=> (2S)-2-Nitrobutanedioate. L-Aspartate + 3 NADPH + 3 H+ + 3 Oxygen <=> (2S)-2-Nitrobutanedioate + 3 NADP+ + 4 H2O (R12907, EC 1.14.13.248). Catalysed by L-aspartate N-monooxygenase (nitrosuccinate-forming): SMD11_1717, SMD11_3243.
- (2S)-2-Nitrobutanedioate <=> Nitrite. (2S)-2-Nitrobutanedioate <=> Fumarate + Nitrite (R12947, EC 4.3.99.5). Catalysed by nitrosuccinate lyase: pcaB (SMD11_3244).
- 2-Hydroxy-5-methyl-1-naphthoate <=> 2,7-Dihydroxy-5-methyl-1-naphthoate. 2-Hydroxy-5-methyl-1-naphthoate + 2 Reduced ferredoxin + 2 H+ + Oxygen <=> 2,7-Dihydroxy-5-methyl-1-naphthoate + 2 Oxidized ferredoxin + H2O (R10796, EC 1.14.15.31). Catalysed by 2-hydroxy-5-methyl-1-naphthoate 7-hydroxylase: SMD11_0702, SMD11_1711.
- Fe-coproporphyrin III <=> Heme. Fe-coproporphyrin III + 2 Hydrogen peroxide <=> Heme + 2 CO2 + 4 H2O (R11522, EC 1.3.98.5). Catalysed by hydrogen peroxide-dependent heme synthase: SMD11_1529.
- dTDP-3-oxo-6-deoxy-D-glucose <=> dTDP-3-amino-3,6-dideoxy-D-glucose. dTDP-3-oxo-6-deoxy-D-glucose + L-Glutamate <=> dTDP-3-amino-3,6-dideoxy-D-glucose + 2-Oxoglutarate (R06423, EC 2.6.1.89). Catalysed by dTDP-3-amino-3,6-dideoxy-alpha-D-glucopyranose transaminase: SMD11_1659.
- L-Arogenate <=> L-Phenylalanine. L-Arogenate <=> L-Phenylalanine + H2O + CO2 (R00691, EC 4.2.1.51). Catalysed by prephenate dehydratase: pheA2.
- O-Acetyl-L-serine + Hydrogen sulfide <=> L-Cysteine. O-Acetyl-L-serine + Hydrogen sulfide <=> L-Cysteine + Acetate (R00897, EC 2.5.1.47). Catalysed by cysteine synthase: cysK (SMD11_0642).
- Cadaverine => N-Hydroxycadaverine. Cadaverine + FADH2 + Oxygen <=> N-Hydroxycadaverine + FAD + H2O (R13598, EC 1.14.13.-). Catalysed by putrescine/cadaverine/1,3-diaminopropane N-hydroxylase: iucD (SMD11_5041).
- trans,trans-Farnesyl diphosphate <=> di-trans,poly-cis-Undecaprenyl diphosphate. trans,trans-Farnesyl diphosphate + 8 Isopentenyl diphosphate <=> di-trans,poly-cis-Undecaprenyl diphosphate + 8 Diphosphate (R06447, EC 2.5.1.31). Catalysed by undecaprenyl diphosphate synthase: uppS (SMD11_4635).
- trans,trans-Farnesyl diphosphate <=> (1E,4S,5E,7R)-Germacra-1(10),5-dien-11-ol. trans,trans-Farnesyl diphosphate + H2O <=> (1E,4S,5E,7R)-Germacra-1(10),5-dien-11-ol + Diphosphate (R07647, EC 4.2.3.22). Catalysed by germacradienol/geosmin synthase: cyc2 (SMD11_6421).
- (1E,4S,5E,7R)-Germacra-1(10),5-dien-11-ol <=> Geosmin. (1E,4S,5E,7R)-Germacra-1(10),5-dien-11-ol + H2O <=> Geosmin + Acetone (R09487, EC 4.1.99.16). Catalysed by germacradienol/geosmin synthase: cyc2.
- Acyl-carrier protein + Malonyl-CoA <=> Malonyl-[acyl-carrier protein]. Malonyl-CoA + Acyl-carrier protein <=> CoA + Malonyl-[acyl-carrier protein] (R01626, EC 2.3.1.39). Catalysed by [acyl-carrier-protein] S-malonyltransferase: fabD (SMD11_1596), SMD11_1691, fabD (SMD11_4704).
- Ultra-long-chain mono-unsaturated trans-2-enoyl-[acyl-carrier protein] <=> Ultra-long-chain mono-unsaturated acyl-[acyl-carrier protein]. Ultra-long-chain mono-unsaturated acyl-[acyl-carrier protein] + NAD+ <=> Ultra-long-chain mono-unsaturated trans-2-enoyl-[acyl-carrier protein] + NADH + H+ (R13269, EC 1.3.1.118). Catalysed by meromycolic acid enoyl-[acyl-carrier protein] reductase: fabI (SMD11_5183).
- Ultra-long-chain di-unsaturated trans-2-enoyl-[acyl-carrier protein] <=> Ultra-long-chain di-unsaturated acyl-[acyl-carrier protein]. Ultra-long-chain di-unsaturated acyl-[acyl-carrier protein] + NAD+ <=> Ultra-long-chain di-unsaturated trans-2-enoyl-[acyl-carrier protein] + NADH + H+ (R13273, EC 1.3.1.118). Catalysed by meromycolic acid enoyl-[acyl-carrier protein] reductase: fabI.
- Propanoyl-CoA + Malonyl-CoA <=> 3,5,7,9,11,13,15,17,19-Nonaoxo-henicosanoyl-[acp]. Propanoyl-CoA + 9 Malonyl-CoA + Acyl-carrier protein <=> 3,5,7,9,11,13,15,17,19-Nonaoxo-henicosanoyl-[acp] + 9 CO2 + 9 CoA (R06644, EC 2.3.1.-). Catalysed by minimal PKS ketosynthase (KS/KS alpha): actI1; minimal PKS chain-length factor (CLF/KS beta): actI2; minimal PKS acyl carrier protein: actI3.
- 7,9,12-Decaketide intermediate 4 <=> 7,9,12-Decaketide intermediate 5. 7,9,12-Decaketide intermediate 4 + NADPH + H+ <=> 7,9,12-Decaketide intermediate 5 + NADP+ (R09264, EC 1.1.1.-). Catalysed by ketoreductase: actIII.
- Acetyl-CoA <=> Malonyl-CoA. ATP + Acetyl-CoA + HCO3- <=> ADP + Orthophosphate + Malonyl-CoA (R00742, EC 6.4.1.2). Catalysed by acetyl-CoA/propionyl-CoA/long-chain acyl-CoA carboxylase, biotin carboxylase, biotin carboxyl carrier protein: bccA (SMD11_2577), bccA (SMD11_6038).
- Acetaldehyde <=> Acetate. Acetaldehyde + NAD+ + H2O <=> Acetate + NADH + H+ (R00710, EC 1.2.1.3). Catalysed by aldehyde dehydrogenase (NAD+): SMD11_0431, SMD11_2586, SMD11_3058, SMD11_4764, SMD11_5313.
- Acetate <=> Acetyl-CoA. ATP + Acetate + CoA <=> AMP + Diphosphate + Acetyl-CoA (R00235, EC 6.2.1.1). Catalysed by acetyl-CoA synthetase: SMD11_1442, SMD11_3130.
- Propanoyl-CoA + Acetyl-CoA <=> 2-Methylacetoacetyl-CoA. Propanoyl-CoA + Acetyl-CoA <=> CoA + 2-Methylacetoacetyl-CoA (R00927, EC 2.3.1.16). Catalysed by acetyl-CoA acyltransferase: SMD11_0782, SMD11_4756, SMD11_1536.
- cis-beta-D-Glucosyl-2-hydroxycinnamate <=> cis-2-Hydroxycinnamate. cis-beta-D-Glucosyl-2-hydroxycinnamate + H2O <=> cis-2-Hydroxycinnamate + D-Glucose (R04998, EC 3.2.1.21). Catalysed by beta-glucosidase: bglB (SMD11_4385).
- Acetaldehyde <=> Acetate. Acetaldehyde + NADP+ + H2O <=> Acetate + NADPH + H+ (R00711, EC 1.2.1.-). Catalysed by aldehyde dehydrogenase: SMD11_5624.
- Malonyl-CoA <=> Dodecanoyl-[acyl-carrier protein]. Malonyl-CoA + Acetyl-CoA <=> Dodecanoyl-[acyl-carrier protein] (R11671). Catalysed by 3-oxoacyl-[acyl-carrier protein] reductase: SMD11_0463, fabG (SMD11_1594), SMD11_3334, fabG (SMD11_5163), fabG (SMD11_5182), fabG (SMD11_5733), fabG (SMD11_5954), SMD11_6227, fabG (SMD11_6814), fabG (SMD11_6833); [acyl-carrier-protein] S-malonyltransferase: fabD, SMD11_1691.
- Octaketide bicyclic intermediate <=> (R)-Chiral alcohol. Octaketide bicyclic intermediate + NADPH + H+ <=> (R)-Chiral alcohol + NADP+ (R09309, EC 1.1.1.-). Catalysed by ketoreductase RED2: SMD11_1158.
- (R)-Chiral alcohol <=> (R)-Hemiketal (R09310). Catalysed by ketoreductase RED2: SMD11_1158.
- 7,9,12-Decaketide intermediate 3 <=> UWM6 (R09340). Catalysed by cyclase: whiEVII (SMD11_6043).
- UWM6 <=> Rabelomycin (R09341). Catalysed by bifunctional hydroxylase/dehydrase: SMD11_6041.
- L-Aspartate <=> Oxaloacetate. L-Aspartate + 2-Oxoglutarate <=> Oxaloacetate + L-Glutamate (R00355, EC 2.6.1.1). Catalysed by aspartate aminotransferase: SMD11_3815.
- Phosphoenolpyruvate + Glycerone <=> Pyruvate + Glycerone phosphate (R01012, EC 2.7.1.121). Catalysed by phosphoenolpyruvate---glycerone phosphotransferase subunit DhaK: dhaK (SMD11_0582).
- Glycerone phosphate <=> sn-Glycerol 1-phosphate. sn-Glycerol 1-phosphate + NAD+ <=> Glycerone phosphate + NADH + H+ (R05679, EC 1.1.1.261). Catalysed by glycerol-1-phosphate dehydrogenase [NAD(P)+]: araM (SMD11_1107).
- Glycerone phosphate <=> sn-Glycerol 1-phosphate. sn-Glycerol 1-phosphate + NADP+ <=> Glycerone phosphate + NADPH + H+ (R05680, EC 1.1.1.261). Catalysed by glycerol-1-phosphate dehydrogenase [NAD(P)+]: araM.
- Pyruvate <=> Phosphoenolpyruvate. ATP + Pyruvate + H2O <=> AMP + Phosphoenolpyruvate + Orthophosphate (R00199, EC 2.7.9.2). Catalysed by pyruvate, water dikinase: pps (SMD11_1057).
- Pyruvate <=> Phosphoenolpyruvate. ATP + Pyruvate <=> ADP + Phosphoenolpyruvate (R00200, EC 2.7.1.40). Catalysed by pyruvate kinase: SMD11_2161, SMD11_5044.
- Pyruvate <=> Acetyl-CoA. Pyruvate + CoA + NAD+ <=> Acetyl-CoA + CO2 + NADH + H+ (R00209, EC 1.2.1.104). Catalysed by pyruvate dehydrogenase E1 component: aceE (SMD11_0611), aceE (SMD11_4717); dihydrolipoyl dehydrogenase: SMD11_1501, SMD11_4881; pyruvate dehydrogenase E2 component (dihydrolipoyllysine-residue acetyltransferase): SMD11_4880.
- Pyruvate <=> Acetyl-CoA. 2 Reduced ferredoxin + Acetyl-CoA + CO2 + 2 H+ <=> 2 Oxidized ferredoxin + Pyruvate + CoA (R01196, EC 1.2.7.11). Catalysed by 2-oxoglutarate/2-oxoacid ferredoxin oxidoreductase subunit alpha: korA (SMD11_3788); 2-oxoglutarate/2-oxoacid ferredoxin oxidoreductase subunit beta: korB (SMD11_3787).
- Oxaloacetate <=> Phosphoenolpyruvate. GTP + Oxaloacetate <=> GDP + Phosphoenolpyruvate + CO2 (R00431, EC 4.1.1.32). Catalysed by phosphoenolpyruvate carboxykinase (GTP): SMD11_2531.
- Oxaloacetate <=> Phosphoenolpyruvate. ITP + Oxaloacetate <=> IDP + Phosphoenolpyruvate + CO2 (R00726, EC 4.1.1.32). Catalysed by phosphoenolpyruvate carboxykinase (GTP): SMD11_2531.
- 4-Coumarate <=> 4-Hydroxystyrene. 4-Coumarate <=> 4-Hydroxystyrene + CO2 (R02952, EC 4.1.1.102). Catalysed by flavin prenyltransferase: ubiX, SMD11_6230.
- L-Tyrosine <=> 3,4-Dihydroxy-L-phenylalanine. L-Tyrosine + Oxygen <=> 3,4-Dihydroxy-L-phenylalanine + H2O (R00731, EC 1.14.18.1). Catalysed by tyrosinase: SMD11_0232, SMD11_2156, SMD11_4471.
- L-Tyrosine <=> 3-(4-Hydroxyphenyl)pyruvate. L-Tyrosine + 2-Oxoglutarate <=> 3-(4-Hydroxyphenyl)pyruvate + L-Glutamate (R00734, EC 2.6.1.1, 2.6.1.9). Catalysed by aspartate aminotransferase: SMD11_3815; histidinol-phosphate aminotransferase: hisC.
- Tyramine <=> Dopamine. Tyramine + Oxygen + NADH + H+ <=> Dopamine + NAD+ + H2O (R02383, EC 1.14.18.1). Catalysed by tyrosinase: SMD11_0232, SMD11_2156, SMD11_4471.
- Isopentenyl diphosphate + Geranyl diphosphate <=> 2-cis,6-trans-Farnesyl diphosphate. Geranyl diphosphate + Isopentenyl diphosphate <=> 2-cis,6-trans-Farnesyl diphosphate + Diphosphate (R08528, EC 2.5.1.68). Catalysed by short-chain Z-isoprenyl diphosphate synthase: SMD11_2499, SMD11_6329.
- Dimethylallyl diphosphate <=> tRNA containing 6-isopentenyladenosine. Dimethylallyl diphosphate + tRNA adenine <=> Diphosphate + tRNA containing 6-isopentenyladenosine (R01122, EC 2.5.1.75). Catalysed by tRNA dimethylallyltransferase: miaA (SMD11_1820).
- Dimethylallyl diphosphate <=> 1-Hydroxy-2-methyl-2-butenyl 4-diphosphate. Dimethylallyl diphosphate + 2 Oxidized ferredoxin + H2O <=> 1-Hydroxy-2-methyl-2-butenyl 4-diphosphate + 2 Reduced ferredoxin + 2 H+ (R08210, EC 1.17.7.4). Catalysed by 4-hydroxy-3-methylbut-2-en-1-yl diphosphate reductase: SMD11_2473, SMD11_6937, SMD11_6944.
- Chorismate <=> 3-[(1-Carboxyvinyl)oxy]benzoate. Chorismate <=> 3-[(1-Carboxyvinyl)oxy]benzoate + H2O (R10666, EC 4.2.1.151). Catalysed by chorismate dehydratase: SMD11_3752.
- 3-[(1-Carboxyvinyl)oxy]benzoate <=> 6-Amino-6-deoxyfutalosine. S-Adenosyl-L-methionine + 3-[(1-Carboxyvinyl)oxy]benzoate + H2O <=> 6-Amino-6-deoxyfutalosine + L-Methionine + HCO3- (R10667, EC 2.5.1.120). Catalysed by aminodeoxyfutalosine synthase: SMD11_3743.
- Dehypoxanthine futalosine <=> Cyclic dehypoxanthine futalosine. Dehypoxanthine futalosine + S-Adenosyl-L-methionine <=> Cyclic dehypoxanthine futalosine + 5'-Deoxyadenosine + L-Methionine (R08588, EC 1.21.98.1). Catalysed by cyclic dehypoxanthinyl futalosine synthase: SMD11_3755.
- Cyclic dehypoxanthine futalosine <=> 1,4-Dihydroxy-6-naphthoate. Cyclic dehypoxanthine futalosine <=> 1,4-Dihydroxy-6-naphthoate + Glycerone (R08589, EC 4.1.99.29). Catalysed by 5,8-dihydroxy-2-naphthoate synthase: SMD11_2818.
- Menaquinone <=> Menaquinol. Menaquinone + H+ + NADH <=> Menaquinol + NAD+ (R02964, EC 1.6.5.2). Catalysed by NAD(P)H dehydrogenase (quinone): SMD11_3405; NAD(P)H dehydrogenase (quinone): wrbA (SMD11_0689), SMD11_1719, SMD11_3257.
- 6-Amino-6-deoxyfutalosine <=> Futalosine. 6-Amino-6-deoxyfutalosine + H2O <=> Futalosine + Ammonia (R10695, EC 3.5.4.40). Catalysed by aminodeoxyfutalosine deaminase: SMD11_1924.
- Futalosine <=> Dehypoxanthine futalosine. Futalosine + H2O <=> Dehypoxanthine futalosine + Hypoxanthine (R08587, EC 3.2.2.26). Catalysed by futalosine hydrolase: SMD11_2817.
- (2S,3S)-2,3-Dihydro-2,3-dihydroxybenzoate <=> 2,3-Dihydroxybenzoate. (2S,3S)-2,3-Dihydro-2,3-dihydroxybenzoate + NAD+ <=> 2,3-Dihydroxybenzoate + NADH + H+ (R01505, EC 1.3.1.28). Catalysed by 2,3-dihydro-2,3-dihydroxybenzoate dehydrogenase: entA (SMD11_1316), entA (SMD11_3254), entA (SMD11_3546).
- 2,3-Dihydroxybenzoate <=> Enterochelin. 6 ATP + 3 2,3-Dihydroxybenzoate + 3 L-Serine <=> Enterochelin + 6 AMP + 6 Diphosphate (R07644, EC 6.3.2.14). Catalysed by enterobactin synthetase component D / holo-[acyl-carrier protein] synthase: SMD11_3081; 2,3-dihydroxybenzoate---[aryl-carrier protein] ligase: entE (SMD11_1314); L-serine---[L-seryl-carrier protein] ligase: entF (SMD11_1311).
- Phylloquinol <=> Phylloquinone. Phylloquinone + NADH + H+ <=> Phylloquinol + NAD+ (R03816, EC 1.6.5.2). Catalysed by NAD(P)H dehydrogenase (quinone): SMD11_3405; NAD(P)H dehydrogenase (quinone): wrbA, SMD11_1719, SMD11_3257.
- L-Valine <=> 3-Methyl-2-oxobutanoic acid. L-Valine + Pyruvate <=> 3-Methyl-2-oxobutanoic acid + L-Alanine (R01215, EC 2.6.1.66). Catalysed by alanine-synthesizing transaminase: alaA (SMD11_2529), alaA (SMD11_5454).
- L-Valine <=> 3-Methyl-2-oxobutanoic acid. L-Valine + H2O + NAD+ <=> 3-Methyl-2-oxobutanoic acid + Ammonia + NADH + H+ (R01434, EC 1.4.1.23). Catalysed by valine dehydrogenase (NAD+): vdh (SMD11_3646).
- 2-Oxoglutarate <=> Succinyl-CoA. 2 Reduced ferredoxin + Succinyl-CoA + CO2 + 2 H+ <=> 2 Oxidized ferredoxin + 2-Oxoglutarate + CoA (R01197, EC 1.2.7.11, 1.2.7.3). Catalysed by 2-oxoglutarate/2-oxoacid ferredoxin oxidoreductase subunit alpha: korA; 2-oxoglutarate/2-oxoacid ferredoxin oxidoreductase subunit beta: korB.
- 2-Oxoglutarate <=> Succinyl-CoA. 2-Oxoglutarate + CoA + NAD+ <=> Succinyl-CoA + CO2 + NADH + H+ (R08549, EC 1.2.1.105). Catalysed by dihydrolipoyl dehydrogenase: SMD11_1501, SMD11_4881; multifunctional 2-oxoglutarate metabolism enzyme: SMD11_2256.
- L-Glutamate <=> 2-Oxoglutarate. 2 L-Glutamate + NADP+ <=> L-Glutamine + 2-Oxoglutarate + NADPH + H+ (R00114, EC 1.4.1.13). Catalysed by glutamate synthase (NADPH) large chain: gltB (SMD11_5023); glutamate synthase (NADPH) small chain: gltD (SMD11_5024).
- L-Glutamate <=> L-Glutamyl 5-phosphate. ATP + L-Glutamate <=> ADP + L-Glutamyl 5-phosphate (R00239, EC 2.7.2.11). Catalysed by glutamate 5-kinase: proB (SMD11_4547).
- L-Glutamate <=> N-Acetyl-L-glutamate. Acetyl-CoA + L-Glutamate <=> CoA + N-Acetyl-L-glutamate (R00259, EC 2.3.1.1). Catalysed by amino-acid N-acetyltransferase: argA (SMD11_3018); glutamate N-acetyltransferase / amino-acid N-acetyltransferase: argJ (SMD11_5435), argJ (SMD11_6330); N-acetylglutamate synthase: SMD11_2428.
- N-Acetyl-L-glutamate <=> N-Acetyl-L-glutamate 5-phosphate. ATP + N-Acetyl-L-glutamate <=> ADP + N-Acetyl-L-glutamate 5-phosphate (R02649, EC 2.7.2.8). Catalysed by acetylglutamate kinase: argB (SMD11_0618), argB (SMD11_5436).
- L-Glutamate + L-Aspartate 4-semialdehyde <=> 2-Oxoglutarate + L-2,4-Diaminobutanoate (R06977, EC 2.6.1.76). Catalysed by diaminobutyrate-2-oxoglutarate transaminase: SMD11_0166, SMD11_1813, SMD11_5130, SMD11_6821.
- Links L-2,4-Diaminobutanoate and 1,3-Diaminopropane. L-2,4-Diaminobutanoate <=> 1,3-Diaminopropane + CO2 (R07650, EC 4.1.1.86). Catalysed by L-2,4-diaminobutyrate decarboxylase: ddc (SMD11_0167), SMD11_0705.
- Uroporphyrinogen I <=> Coproporphyrinogen I. Uroporphyrinogen I <=> Coproporphyrinogen I + 4 CO2 (R04972, EC 4.1.1.37). Catalysed by uroporphyrinogen decarboxylase: hemE.
- Coproporphyrinogen III <=> Coproporphyrin III. Coproporphyrinogen III + 3 Oxygen <=> Coproporphyrin III + 3 Hydrogen peroxide (R04178, EC 1.3.3.15). Catalysed by protoporphyrinogen/coproporphyrinogen III oxidase: SMD11_1528.
- Protoporphyrin <=> Magnesium protoporphyrin. ATP + Protoporphyrin + Magnesium cation + H2O <=> ADP + Orthophosphate + Magnesium protoporphyrin + 2 H+ (R03877, EC 6.6.1.1). Catalysed by magnesium chelatase subunit D: chlD (SMD11_5143).
- Heme <=> Heme O. Heme + H2O + trans,trans-Farnesyl diphosphate <=> Heme O + Diphosphate (R07411, EC 2.5.1.141). Catalysed by heme o synthase: cyoE (SMD11_5102), cyoE (SMD11_6909).
- Heme O <=> Heme A. Heme O + H2O + 2 Acceptor <=> Heme A + 2 Reduced acceptor (R07412, EC 1.17.99.9). Catalysed by heme a synthase: SMD11_5105.
- Heme <=> Biliverdin. Heme + 6 Reduced ferredoxin + 3 Oxygen + 6 H+ <=> Biliverdin + Fe2+ + CO + 6 Oxidized ferredoxin + 3 H2O (R11579, EC 1.14.15.20). Catalysed by heme oxygenase (biliverdin-producing, ferredoxin): SMD11_4813.
- 3-Phospho-D-glycerate <=> 3-Phospho-D-glyceroyl phosphate. ATP + 3-Phospho-D-glycerate <=> ADP + 3-Phospho-D-glyceroyl phosphate (R01512, EC 2.7.2.3). Catalysed by phosphoglycerate kinase: SMD11_5092.
- 3-Phospho-D-glycerate <=> 3-Phosphonooxypyruvate. 3-Phospho-D-glycerate + NAD+ <=> 3-Phosphonooxypyruvate + NADH + H+ (R01513, EC 1.1.1.95). Catalysed by D-3-phosphoglycerate dehydrogenase / 2-oxoglutarate reductase: serA (SMD11_2058), serA (SMD11_6888).
- L-Serine <=> Pyruvate. L-Serine <=> Pyruvate + Ammonia (R00220, EC 4.3.1.17, 4.3.1.19). Catalysed by L-serine dehydratase: SMD11_2107; threonine dehydratase: SMD11_0258, SMD11_2542.
- L-Serine <=> O-Phospho-L-serine. O-Phospho-L-serine + H2O <=> L-Serine + Orthophosphate (R00582, EC 3.1.3.3). Catalysed by phosphoserine phosphatase: serB (SMD11_3394), serB (SMD11_5189).
- O-Phospho-L-serine <=> 3-Phosphonooxypyruvate. O-Phospho-L-serine + 2-Oxoglutarate <=> 3-Phosphonooxypyruvate + L-Glutamate (R04173, EC 2.6.1.52). Catalysed by phosphoserine aminotransferase: serC (SMD11_2785).
- L-Serine <=> L-Cysteine. L-Serine + Hydrogen sulfide <=> L-Cysteine + H2O (R00891, EC 4.2.1.22). Catalysed by cystathionine beta-synthase: SMD11_0978, SMD11_4147.
- L-Serine <=> L-Cystathionine. L-Serine + L-Homocysteine <=> L-Cystathionine + H2O (R01290, EC 4.2.1.22). Catalysed by cystathionine beta-synthase: SMD11_0978, SMD11_4147.
- L-Cystathionine <=> L-Homocysteine. L-Cystathionine + H2O <=> L-Homocysteine + Ammonia + Pyruvate (R01286, EC 4.4.1.13). Catalysed by cysteine-S-conjugate beta-lyase: patB (SMD11_5980).
- L-Homocysteine <=> L-Methionine. 5-Methyltetrahydrofolate + L-Homocysteine <=> Tetrahydrofolate + L-Methionine (R00946, EC 2.1.1.13). Catalysed by 5-methyltetrahydrofolate--homocysteine methyltransferase: metH (SMD11_5358).
- 2-(2'-Methylthio)ethylmalic acid <=> 3-(2'-Methylthio)ethylmalic acid (R08620, EC 4.2.1.170). Catalysed by 3-isopropylmalate/(R)-2-methylmalate dehydratase large subunit: leuC.
- 2-Oxo-5-methylthiopentanoic acid <=> Homomethionine. 2-Oxo-5-methylthiopentanoic acid + L-Amino acid <=> Homomethionine + 2-Oxo acid (R08622, EC 2.6.1.-). Catalysed by branched-chain amino acid aminotransferase: SMD11_2037, SMD11_5486.
- L-Homocysteine <=> L-Methionine. 5-Methyltetrahydropteroyltri-L-glutamate + L-Homocysteine <=> Tetrahydropteroyltri-L-glutamate + L-Methionine (R04405, EC 2.1.1.14). Catalysed by 5-methyltetrahydropteroyltriglutamate--homocysteine methyltransferase: metE (SMD11_6363).
- L-Homocysteine <=> L-Methionine. S-Methyl-L-methionine + L-Homocysteine <=> 2 L-Methionine (R11063, EC 2.1.1.10). Catalysed by homocysteine S-methyltransferase: mmuM (SMD11_1634).
- D-Glycerate <=> 2-Phospho-D-glycerate. D-Glycerate + ATP <=> 2-Phospho-D-glycerate + ADP (R08572, EC 2.7.1.165). Catalysed by glycerate 2-kinase: glxK (SMD11_1345).
- 2-Phospho-D-glycerate <=> Phosphoenolpyruvate. 2-Phospho-D-glycerate <=> Phosphoenolpyruvate + H2O (R00658, EC 4.2.1.11). Catalysed by enolase 1/2/3: SMD11_0239, SMD11_4113, SMD11_7030.
- 2-Phospho-D-glycerate <=> 3-Phospho-D-glycerate (R01518, EC 5.4.2.11). Catalysed by 2,3-bisphosphoglycerate-dependent phosphoglycerate mutase: SMD11_2895; 2,3-bisphosphoglycerate-dependent phosphoglycerate mutase: gpmB (SMD11_6749).
- Ammonia <=> L-Glutamine. L-Glutamine + H2O <=> L-Glutamate + Ammonia (R00256, EC 3.5.1.2, 6.3.5.5). Catalysed by glutaminase: glsA (SMD11_2286), glsA (SMD11_6973); carbamoyl-phosphate synthase large subunit: carB; carbamoyl-phosphate synthase small subunit: carA; phosphoribosylformylglycinamidine synthase subunit PurQ / glutaminase: purL (SMD11_3640).
- L-Proline <=> (S)-1-Pyrroline-5-carboxylate. L-Proline + NAD+ <=> (S)-1-Pyrroline-5-carboxylate + NADH + H+ (R01248, EC 1.5.1.2). Catalysed by pyrroline-5-carboxylate reductase: SMD11_3693.
- L-Proline <=> (S)-1-Pyrroline-5-carboxylate. L-Proline + NADP+ <=> (S)-1-Pyrroline-5-carboxylate + NADPH + H+ (R01251, EC 1.5.1.2). Catalysed by pyrroline-5-carboxylate reductase: SMD11_3693.
- L-Proline <=> (S)-1-Pyrroline-5-carboxylate. L-Proline + Quinone <=> (S)-1-Pyrroline-5-carboxylate + Hydroquinone (R01253, EC 1.5.5.2). Catalysed by proline dehydrogenase: SMD11_2047.
- ATP + Glycerol <=> ADP + sn-Glycerol 3-phosphate (R00847, EC 2.7.1.30). Catalysed by glycerol kinase: SMD11_5361, SMD11_5695.
- Links sn-Glycerol 3-phosphate and Glycerol. sn-Glycerol 3-phosphate + H2O <=> Glycerol + Orthophosphate (R00841, EC 3.1.3.21). Catalysed by glycerol-1-phosphatase: SMD11_5215.
- Links D-Glyceraldehyde and D-Glycerate. D-Glyceraldehyde + NAD+ + H2O <=> D-Glycerate + NADH + H+ (R01752, EC 1.2.1.3). Catalysed by aldehyde dehydrogenase (NAD+): SMD11_0431, SMD11_2586, SMD11_3058, SMD11_4764, SMD11_5313.
